Path2Models BMID000000141426: Fatty acid biosynthesis
Organism: Shewanella denitrificans (strain OS217 / ATCC BAA-1090 / DSM 15013)
29 reactions and 17 genes.
The model assigns no subsystems; reactions are grouped by the KEGG pathway of their KEGG reaction, so a group may be only a fragment of its pathway. Arrows are two-way because the pipeline did not curate directions.

- H2O + (2E)-Octadecenoyl-[acp] <-> 3-Hydroxyoctadecanoyl-[acp] in the intracellular. R07764 (EC 4.2.1.134), encoded by Sden_1565.
- H(+) + 3-Oxostearoyl-[acp] + NADPH <-> 3-Hydroxyoctadecanoyl-[acp] + NADP(+) in the intracellular. R07763 (EC 1.1.1.100), encoded by Sden_1937 or Sden_2293 or Sden_3106.
- H(+) + 3-oxopalmitoyl-[acyl-carrier protein] + NADPH <-> (3R)-3-Hydroxypalmitoyl-[acyl-carrier protein] + NADP(+) in the intracellular. (3R)-3-Hydroxypalmitoyl-[acyl-carrier-protein]:NADP+ oxidoreductase (EC 1.1.1.100, 2.3.1.85, 2.3.1.86), encoded by Sden_1937 or Sden_2293 or Sden_3106.
- H2O + trans-Hexadec-2-enoyl-[acp] <-> (3R)-3-Hydroxypalmitoyl-[acyl-carrier protein] in the intracellular. (3R)-3-Hydroxypalmitoyl-[acyl-carrier-protein] hydro-lyase (EC 2.3.1.85, 2.3.1.86, 4.2.1.59, 4.2.1.61), encoded by Sden_1565 or Sden_2465.
- H(+) + 3-Oxotetradecanoyl-[acp] + NADPH <-> (3R)-3-Hydroxytetradecanoyl-[acyl-carrier protein] + NADP(+) in the intracellular. (3R)-3-Hydroxytetradecanoyl-[acyl-carrier-protein]:NADP+ oxidoreductase (EC 1.1.1.100, 2.3.1.85, 2.3.1.86), encoded by Sden_1937 or Sden_2293 or Sden_3106.
- H2O + trans-Tetradec-2-enoyl-[acp] <-> (3R)-3-Hydroxytetradecanoyl-[acyl-carrier protein] in the intracellular. (3R)-3-Hydroxypalmitoyl-[acyl-carrier-protein] hydro-lyase (EC 2.3.1.85, 2.3.1.86, 4.2.1.59, 4.2.1.61), encoded by Sden_1565 or Sden_2465.
- H(+) + 3-Oxododecanoyl-[acp] + NADPH <-> (R)-3-Hydroxydodecanoyl-[acp] + NADP(+) in the intracellular. (3R)-3-Hydroxydodecanoyl-[acyl-carrier-protein]:NADP+ oxidoreductase (EC 1.1.1.100, 2.3.1.85, 2.3.1.86), encoded by Sden_1937 or Sden_2293 or Sden_3106.
- H2O + trans-Dodec-2-enoyl-[acp] <-> (R)-3-Hydroxydodecanoyl-[acp] in the intracellular. (3R)-3-Hydroxybutanoyl-[acyl-carrier-protein] hydro-lyase (EC 2.3.1.85, 2.3.1.86, 4.2.1.58, 4.2.1.59, 4.2.1.60, 4.2.1.61), encoded by Sden_1565 or Sden_2465.
- H(+) + 3-Oxodecanoyl-[acp] + NADPH <-> (3R)-3-Hydroxydecanoyl-[acyl-carrier protein] + NADP(+) in the intracellular. (3R)-3-Hydroxydecanoyl-[acyl-carrier-protein]:NADP+ oxidoreductase (EC 1.1.1.100, 2.3.1.85, 2.3.1.86), encoded by Sden_1937 or Sden_2293 or Sden_3106.
- H2O + trans-Dec-2-enoyl-[acp] <-> (3R)-3-Hydroxydecanoyl-[acyl-carrier protein] in the intracellular. (3R)-3-Hydroxybutanoyl-[acyl-carrier-protein] hydro-lyase (EC 2.3.1.85, 2.3.1.86, 4.2.1.58, 4.2.1.59, 4.2.1.60, 4.2.1.61), encoded by Sden_1565 or Sden_2465.
- H(+) + 3-Oxooctanoyl-[acp] + NADPH <-> (3R)-3-Hydroxyoctanoyl-[acyl-carrier protein] + NADP(+) in the intracellular. (3R)-3-Hydroxyoctanoyl-[acyl-carrier-protein]:NADP+ oxidoreductase (EC 1.1.1.100, 2.3.1.85, 2.3.1.86), encoded by Sden_1937 or Sden_2293 or Sden_3106.
- H2O + trans-Oct-2-enoyl-[acp] <-> (3R)-3-Hydroxyoctanoyl-[acyl-carrier protein] in the intracellular. (3R)-3-Hydroxybutanoyl-[acyl-carrier-protein] hydro-lyase (EC 2.3.1.85, 2.3.1.86, 4.2.1.58, 4.2.1.59, 4.2.1.61), encoded by Sden_1565 or Sden_2465.
- H(+) + 3-Oxohexanoyl-[acp] + NADPH <-> (R)-3-Hydroxyhexanoyl-[acp] + NADP(+) in the intracellular. (3R)-3-Hydroxyhexanoyl-[acyl-carrier-protein]:NADP+ oxidoreductase (EC 1.1.1.100, 2.3.1.85, 2.3.1.86), encoded by Sden_1937 or Sden_2293 or Sden_3106.
- H2O + trans-Hex-2-enoyl-[acp] <-> (R)-3-Hydroxyhexanoyl-[acp] in the intracellular. (3R)-3-Hydroxybutanoyl-[acyl-carrier-protein] hydro-lyase (EC 2.3.1.85, 2.3.1.86, 4.2.1.58, 4.2.1.59), encoded by Sden_1565 or Sden_2465.
- H(+) + acetoacetyl-[acyl-carrier protein] + NADPH <-> NADP(+) + (3R)-3-Hydroxybutanoyl-[acyl-carrier protein] in the intracellular. (3R)-3-Hydroxybutanoyl-[acyl-carrier protein]:NADP+ oxidoreductase (EC 1.1.1.100, 2.3.1.85, 2.3.1.86), encoded by Sden_1937 or Sden_2293 or Sden_3106.
- H2O + But-2-enoyl-[acyl-carrier protein] <-> (3R)-3-Hydroxybutanoyl-[acyl-carrier protein] in the intracellular. (3R)-3-Hydroxybutanoyl-[acyl-carrier-protein] hydro-lyase (EC 4.2.1.58, 4.2.1.59), encoded by Sden_1565 or Sden_2465.
- CoA + acetyl-[acyl-carrier protein] <-> acetyl-CoA(4-) + holo-[acyl-carrier protein] in the intracellular. acetyl-CoA:[acyl-carrier-protein] S-acetyltransferase (EC 2.3.1.179, 2.3.1.180, 2.3.1.38, 2.3.1.41, 2.3.1.85, 2.3.1.86), encoded by Sden_1369 or Sden_1381 or Sden_2295 or Sden_3119 or Sden_3120.
- CO(2) + 3-Oxostearoyl-[acp] + holo-[acyl-carrier protein] <-> carboxyacetyl-[acyl-carrier protein] + palmitoyl-[acyl-carrier protein] in the intracellular. R07762 (EC 2.3.1.179, 2.3.1.199, 2.3.1.41), encoded by Sden_2291 or Sden_1482.
- acetyl-[acyl-carrier protein] + carboxyacetyl-[acyl-carrier protein] <-> acetoacetyl-[acyl-carrier protein] + CO(2) + holo-[acyl-carrier protein] in the intracellular. Acyl-[acyl-carrier-protein]:malonyl-[acyl-carrier-protein] C-acyltransferase (decarboxylating) (EC 2.3.1.179, 2.3.1.180, 2.3.1.41, 2.3.1.85, 2.3.1.86), encoded by Sden_1369 or Sden_1381 or Sden_2295 or Sden_3119 or Sden_3120 or Sden_1482 or Sden_2291.
- CO(2) + 3-oxopalmitoyl-[acyl-carrier protein] + holo-[acyl-carrier protein] <-> carboxyacetyl-[acyl-carrier protein] + myristoyl-[acyl-carrier protein] in the intracellular. Tetradecanoyl-[acyl-carrier protein]:malonyl-[acyl-carrier-protein] C-acyltransferase (decarboxylating) (EC 2.3.1.179, 2.3.1.180, 2.3.1.41, 2.3.1.85, 2.3.1.86), encoded by Sden_2291 or Sden_1482.
- CO(2) + 3-Oxotetradecanoyl-[acp] + holo-[acyl-carrier protein] <-> carboxyacetyl-[acyl-carrier protein] + a dodecanoyl-[acp] in the intracellular. dodecanoyl-[acyl-carrier-protein]:malonyl-[acyl-carrier-protein] C-acyltransferase (decarboxylating) (EC 2.3.1.179, 2.3.1.180, 2.3.1.41, 2.3.1.85, 2.3.1.86), encoded by Sden_2291 or Sden_1482.
- H2O + a dodecanoyl-[acp] <-> H(+) + laurate + holo-[acyl-carrier protein] in the intracellular. Dodecanoyl-[acyl-carrier-protein] hydrolase (EC 3.1.2.14, 3.1.2.21), no gene assigned.
- CO(2) + 3-Oxododecanoyl-[acp] + holo-[acyl-carrier protein] <-> decanoyl-[acyl-carrier protein] + carboxyacetyl-[acyl-carrier protein] in the intracellular. Decanoyl-[acyl-carrier protein]:malonyl-[acyl-carrier-protein] C-acyltransferase (decarboxylating) (EC 2.3.1.179, 2.3.1.180, 2.3.1.41, 2.3.1.85, 2.3.1.86), encoded by Sden_2291 or Sden_1482.
- CO(2) + 3-Oxodecanoyl-[acp] + holo-[acyl-carrier protein] <-> carboxyacetyl-[acyl-carrier protein] + octanoyl-[acyl-carrier protein] in the intracellular. Octanoyl-[acyl-carrier protein]:malonyl-[acyl-carrier-protein] C-acyltransferase (decarboxylating) (EC 2.3.1.179, 2.3.1.180, 2.3.1.41, 2.3.1.85, 2.3.1.86), encoded by Sden_2291 or Sden_1482.
- CO(2) + 3-Oxooctanoyl-[acp] + holo-[acyl-carrier protein] <-> carboxyacetyl-[acyl-carrier protein] + Hexanoyl-[acp] in the intracellular. hexanoyl-[acyl-carrier protein]:malonyl-[acyl-carrier-protein] C-acyltransferase (decarboxylating) (EC 2.3.1.179, 2.3.1.180, 2.3.1.41, 2.3.1.85, 2.3.1.86), encoded by Sden_2291 or Sden_1482.
- CO(2) + 3-Oxohexanoyl-[acp] + holo-[acyl-carrier protein] <-> carboxyacetyl-[acyl-carrier protein] + Butyryl-[acp] in the intracellular. butyryl-[acyl-carrier protein]:malonyl-[acyl-carrier-protein] C-acyltransferase (decarboxylating) (EC 2.3.1.179, 2.3.1.180, 2.3.1.41, 2.3.1.85, 2.3.1.86), encoded by Sden_2291 or Sden_1482.
- CoA + carboxyacetyl-[acyl-carrier protein] <-> malonyl-CoA(5-) + holo-[acyl-carrier protein] in the intracellular. Malonyl-CoA:[acyl-carrier-protein] S-malonyltransferase (EC 2.3.1.0, 2.3.1.39, 2.3.1.85, 2.3.1.86), encoded by Sden_2294.
- diphosphate(3-) + AMP + palmitoyl-CoA <-> palmitate + CoA + ATP in the intracellular. Palmitate:CoA ligase (AMP-forming) (EC 6.2.1.12, 6.2.1.3), encoded by Sden_0072 or Sden_1625 or Sden_2934.
- Oleoyl-[acyl-carrier protein] + 2 H2O + an oxidized electron acceptor <-> Octadecanoyl-[acyl-carrier protein] + AH2 + dioxygen in the intracellular. Acyl-[acyl-carrier-protein],hydrogen-donor:oxygen oxidoreductase (EC 1.14.19.2), encoded by Sden_0229.

Genes: Sden_1565, Sden_2291, Sden_1482, Sden_1937, Sden_2293, Sden_3106, Sden_1369, Sden_1381, Sden_2295, Sden_3119, Sden_3120, Sden_2465, Sden_2294, Sden_0072, Sden_1625, Sden_2934, Sden_0229